CG (cumbof/muODE): PWY-8184
Organism: an organism or community that the file does not name
3 reactions and 2 genes.

1. L-Leucine:2-oxoglutarate aminotransferase (rxn00806_c0), EC 2.6.1.42
   2-Oxoglutarate + L-Leucine <=> L-Glutamate + 4MOP  (cytosol)
   Genes: CP102272_1_347 or CP102272_1_544

2. L-Valine:2-oxoglutarate aminotransferase (rxn00903_c0), EC 2.6.1.42
   2-Oxoglutarate + L-Valine <=> L-Glutamate + 3-Methyl-2-oxobutanoate  (cytosol)
   Genes: CP102272_1_347 or CP102272_1_544

3. L-Isoleucine:2-oxoglutarate aminotransferase (rxn01575_c0), EC 2.6.1.42
   2-Oxoglutarate + L-Isoleucine <=> L-Glutamate + 3MOP  (cytosol)
   Genes: CP102272_1_347 or CP102272_1_544

Genes: CP102272_1_347, CP102272_1_544